CoA synthesis in Bacillus mycoides BtB2 4
Subsystem of AGORA2 Bacillus mycoides BtB2 4, a genome-scale metabolic model of Bacillus mycoides BtB2 4, version 2.01. It holds 11 reactions and 17 genes.

1. acyl-carrier protein synthase, EC 2.7.8.7
   apoprotein + Coenzyme A -> acyl carrier protein + proton + adenosine 3,5-bismonophosphate(4-)  (cytosol)
   Genes: Bacillus_mycoides_BtB2_4__.RAST.CDS.165

2. 3-methyl-2-oxobutanoate hydroxymethyltransferase, EC 2.1.2.11
   3-methyl-2-oxobutanoate + Water + 5,10-Methylenetetrahydrofolate -> 2-Dehydropantoate + 5,6,7,8-Tetrahydrofolate  (cytosol)
   Genes: 1053197.3.1413.peg

3. 2-dehydropantoate 2-reductase, EC 1.1.1.169
   2-Dehydropantoate + proton + Nicotinamide adenine dinucleotide phosphate - reduced -> Nicotinamide adenine dinucleotide phosphate + (R)-Pantoate  (cytosol)
   Genes: 1053197.3.1695.peg or 1053197.3.3108.peg or 1053197.3.3807.peg

4. pantothenate synthase, EC 6.3.2.1
   beta-alanine + ATP + (R)-Pantoate -> AMP + proton + (R)-Pantothenate + Diphosphate  (cytosol)
   Genes: 1053197.3.1414.peg

5. Pantothenate Kinase, EC 2.7.1.33
   ATP + (R)-Pantothenate -> D-4-Phosphopantothenate + ADP + proton  (cytosol)
   Genes: 1053197.3.2714_8.peg or 1053197.3.5415_9.peg

6. Phosphopantothenate-Cysteine Ligase, EC 6.3.2.-, 6.3.2.5
   D-4-Phosphopantothenate + ATP + L-cysteine -> N-((R)-4-Phosphopantothenoyl)-L-cysteine + AMP + proton + Diphosphate  (cytosol)
   Genes: Bacillus_mycoides_BtB2_4__.RAST.CDS.2770 or Bacillus_mycoides_BtB2_4__.RAST.CDS.3118 or Bacillus_mycoides_BtB2_4__.RAST.CDS.3800

7. Phosphopantothenoylcysteine Decarboxylase, EC 4.1.1.36
   N-((R)-4-Phosphopantothenoyl)-L-cysteine + proton -> Carbon dioxide + Pantetheine 4-phosphate  (cytosol)
   Genes: 1053197.3.3083.peg or 1053197.3.3754.peg

8. Phosphopantetheine Adenylyltransferase (Ec 2.7.7.3)
   ATP + proton + Pantetheine 4-phosphate -> Dephospho-CoA + Diphosphate  (cytosol)
   Genes: 1053197.3.310_16.peg or 1053197.3.3816_15.peg

9. Dephospho Coenzyme A Kinase, EC 2.7.1.24
   ATP + Dephospho-CoA -> ADP + Coenzyme A + proton  (cytosol)
   Genes: 1053197.3.4464_12.peg

10. ATP:Pantothenate 4-Phosphotransferase, EC 2.7.1.33
   ATP + pantetheine <-> ADP + proton + Pantetheine 4-phosphate  (cytosol)
   Genes: 1053197.3.2714_8.peg or 1053197.3.5415_9.peg

11. (R)-4-Phosphopantothenate:L-Cysteine Ligase Ec:6.3.2.5
   D-4-Phosphopantothenate + CTP + L-cysteine -> N-((R)-4-Phosphopantothenoyl)-L-cysteine + CMP + proton + Diphosphate  (cytosol)
   Genes: 1053197.3.2735.peg or 1053197.3.3083.peg or 1053197.3.3754.peg